A KEGG organism pathway
Organism: Actinoplanes sp. L3-i22 (Prokaryotes > Bacteria > Actinomycetota > Actinoplanes)
Derived from the reference map by orthology, which does not show that the pathway is active here.
Only part of this genome's gene assignments is listed here. (part 2 of 3)

Reaction sequence 21 (genes listed for only part of it):
(5) S-(Hercyn-2-yl)-L-cysteine S-oxide => Ergothioneine. Reaction R11023.

Further reactions:
* Malonyl-CoA <=> 3,5,7,9,11,13,15-Heptaoxo-hexadecanoyl-[acp]. 8 Malonyl-CoA + Acyl-carrier protein <=> 3,5,7,9,11,13,15-Heptaoxo-hexadecanoyl-[acp] + 8 CO2 + 8 CoA (R09258, EC 2.3.1.-). Catalysed by minimal PKS ketosynthase (KS/KS alpha): L3i22_085310; minimal PKS chain-length factor (CLF/KS beta): L3i22_085320; minimal PKS acyl carrier protein: L3i22_085330.
* 3,5,7,9,11,13,15-Heptaoxo-hexadecanoyl-[acp] <=> 7,9,12-Octaketide intermediate 1 (R09259). Catalysed by minimal PKS ketosynthase (KS/KS alpha): L3i22_085310; minimal PKS chain-length factor (CLF/KS beta): L3i22_085320; minimal PKS acyl carrier protein: L3i22_085330.
* 7,9,12-Octaketide intermediate 1 <=> 7,9,12-Octaketide intermediate 2. 7,9,12-Octaketide intermediate 1 + NADPH + H+ <=> 7,9,12-Octaketide intermediate 2 + NADP+ (R09262, EC 1.1.1.-). Catalysed by ketoreductase: actIII (L3i22_085340).
* Malonamoyl-[acyl-carrier protein] + Malonyl-CoA <=> 18-Carbamoyl-3,5,7,9,11,13,15,17-octaoxooctadecanoyl-[acp]. Malonamoyl-[acyl-carrier protein] + 8 Malonyl-CoA <=> 18-Carbamoyl-3,5,7,9,11,13,15,17-octaoxooctadecanoyl-[acp] + 8 CO2 + 8 CoA (R11516, EC 2.3.1.260). Catalysed by minimal PKS ketosynthase (KS/KS alpha): L3i22_085310; minimal PKS chain-length factor (CLF/KS beta): L3i22_085320; minimal PKS acyl carrier protein: L3i22_085330.
* 18-Carbamoyl-3,5,7,9,11,13,15,17-octaoxooctadecanoyl-[acp] <=> C-9 Reduced nonaketamide. 18-Carbamoyl-3,5,7,9,11,13,15,17-octaoxooctadecanoyl-[acp] + NADPH + H+ <=> C-9 Reduced nonaketamide + NADP+ (R06642, EC 1.1.1.-). Catalysed by ketoreductase: actIII.
* Malonyl-CoA <=> 3,5,7,9,11,13,15,17,19-Nonaoxo-eicosanoyl-[acp]. 10 Malonyl-CoA + Acyl-carrier protein <=> 3,5,7,9,11,13,15,17,19-Nonaoxo-eicosanoyl-[acp] + 10 CO2 + 10 CoA (R06643, EC 2.3.1.235, 2.3.1.-). Catalysed by minimal PKS ketosynthase (KS/KS alpha): L3i22_085310; minimal PKS chain-length factor (CLF/KS beta): L3i22_085320; minimal PKS acyl carrier protein: L3i22_085330.
* 7,9,12-Decaketide intermediate 1 <=> 7,9,12-Decaketide intermediate 2. 7,9,12-Decaketide intermediate 1 + NADPH + H+ <=> 7,9,12-Decaketide intermediate 2 + NADP+ (R09263, EC 1.1.1.-). Catalysed by ketoreductase: actIII.
* OPC8-CoA <=> trans-2-Enoyl-OPC8-CoA. OPC8-CoA + FAD <=> trans-2-Enoyl-OPC8-CoA + FADH2 (R07888, EC 1.3.3.6). Catalysed by acyl-CoA oxidase: L3i22_079780.
* 3-Oxo-OPC8-CoA <=> OPC6-CoA. OPC6-CoA + Acetyl-CoA <=> CoA + 3-Oxo-OPC8-CoA (R07891, EC 2.3.1.16). Catalysed by acetyl-CoA acyltransferase: atoB (L3i22_084130), atoB (L3i22_084220), fadA (L3i22_054300), fadA (L3i22_094090).
* OPC6-CoA <=> trans-2-Enoyl-OPC6-CoA. OPC6-CoA + FAD <=> trans-2-Enoyl-OPC6-CoA + FADH2 (R07892, EC 1.3.3.6). Catalysed by acyl-CoA oxidase: L3i22_079780.
* 3-Oxo-OPC6-CoA <=> OPC4-CoA. OPC4-CoA + Acetyl-CoA <=> CoA + 3-Oxo-OPC6-CoA (R07895, EC 2.3.1.16). Catalysed by acetyl-CoA acyltransferase: atoB, fadA.
* OPC4-CoA <=> trans-2-Enoyl-OPC4-CoA. OPC4-CoA + FAD <=> trans-2-Enoyl-OPC4-CoA + FADH2 (R07896, EC 1.3.3.6). Catalysed by acyl-CoA oxidase: L3i22_079780.
* 3-Oxo-OPC4-CoA <=> (+)-7-Isojasmonic acid CoA. (+)-7-Isojasmonic acid CoA + Acetyl-CoA <=> CoA + 3-Oxo-OPC4-CoA (R07899, EC 2.3.1.16). Catalysed by acetyl-CoA acyltransferase: atoB, fadA.
* L-Phenylalanine <=> trans-Cinnamate. L-Phenylalanine <=> trans-Cinnamate + Ammonia (R00697, EC 4.3.1.24). Catalysed by phenylalanine ammonia-lyase: L3i22_034130.
* Acetyl-CoA <=> Acetoacetyl-CoA. 2 Acetyl-CoA <=> CoA + Acetoacetyl-CoA (R00238, EC 2.3.1.16, 2.3.1.9). Catalysed by acetyl-CoA C-acetyltransferase: atoB (L3i22_008060), L3i22_022180, L3i22_027380, atoB (L3i22_078410), atoB, atoB (L3i22_084200), L3i22_097450; acetyl-CoA acyltransferase: atoB, fadA.
* trans-Anhydromevalonate 5-phosphate <=> Isopentenyl phosphate. trans-Anhydromevalonate 5-phosphate <=> Isopentenyl phosphate + CO2 (R12895, EC 4.1.1.126). Catalysed by flavin prenyltransferase: ubiX.
* Chorismate <=> 2-Amino-2-deoxyisochorismate. 2-Amino-2-deoxyisochorismate + L-Glutamate <=> Chorismate + L-Glutamine (R08956, EC 2.6.1.86). Catalysed by 2-amino-4-deoxychorismate synthase: phzE1 (L3i22_019330).
* (5S,6S)-6-Amino-5-hydroxycyclohexa-1,3-diene-1-carboxylate <=> (1R,6S)-6-Amino-5-oxocyclohex-2-ene-1-carboxylate (R09707, EC 5.3.3.17). Catalysed by trans-2,3-dihydro-3-hydroxyanthranilate isomerase: L3i22_101680.
* Chorismate <=> Isochorismate (R01717, EC 5.4.4.2). Catalysed by isochorismate synthase: dhbC (L3i22_035580).
* (1R,6R)-6-Hydroxy-2-succinylcyclohexa-2,4-diene-1-carboxylate <=> 2-Succinylbenzoate. 2-Succinylbenzoate + H2O <=> (1R,6R)-6-Hydroxy-2-succinylcyclohexa-2,4-diene-1-carboxylate (R04031, EC 4.2.1.113). Catalysed by o-succinylbenzoate synthase: menC (L3i22_025130).
* 2-Phosphoglycolate <=> Glycolate. 2-Phosphoglycolate + H2O <=> Glycolate + Orthophosphate (R01334, EC 3.1.3.18). Catalysed by phosphoglycolate phosphatase: L3i22_003220.
* Glycolate + Oxygen <=> Glyoxylate + Hydrogen peroxide (R00475, EC 1.1.3.15). Catalysed by glycolate dehydrogenase FAD-linked subunit: glcD (L3i22_028410), dld (L3i22_052680); glycolate dehydrogenase FAD-binding subunit: glcE (L3i22_001720), glcE (L3i22_028400); glycolate dehydrogenase iron-sulfur subunit: glcF (L3i22_028390).
* Hydrogen peroxide <=> Oxygen. 2 Hydrogen peroxide <=> Oxygen + 2 H2O (R00009, EC 1.11.1.6). Catalysed by catalase: L3i22_033680.
* Glycine <=> L-Serine. 5,10-Methylenetetrahydrofolate + Glycine + H2O <=> Tetrahydrofolate + L-Serine (R00945, EC 2.1.2.1). Catalysed by glycine hydroxymethyltransferase: glyA (L3i22_004070), glyA (L3i22_097790).
* Glycine <=> Ammonia. Glycine + Tetrahydrofolate + NAD+ <=> 5,10-Methylenetetrahydrofolate + Ammonia + CO2 + NADH + H+ (R01221, EC 1.4.1.27). Catalysed by glycine cleavage system P protein (glycine dehydrogenase): gcvP (L3i22_055790); dihydrolipoyl dehydrogenase: pdhD (L3i22_015590), pdhD (L3i22_020700); glycine cleavage system T protein (aminomethyltransferase): gcvT (L3i22_015620), gcvT (L3i22_057620); glycine cleavage system H protein: gcvH (L3i22_073310).
* Demethylmenaquinol <=> Menaquinol. Demethylmenaquinol + S-Adenosyl-L-methionine <=> Menaquinol + S-Adenosyl-L-homocysteine (R09736, EC 2.1.1.163). Catalysed by demethylmenaquinone methyltransferase / 2-methoxy-6-polyprenyl-1,4-benzoquinol methylase: menG.
* Anhydrotetracycline <=> 5a,11a-Dehydrotetracycline. Anhydrotetracycline + Oxygen + NADPH + H+ <=> 5a,11a-Dehydrotetracycline + NADP+ + H2O (R04060, EC 1.14.13.38). Catalysed by anhydrotetracycline 6-monooxygenase / 5a,11a-dehydrotetracycline 5-monooxygenase: L3i22_066710.
* 5a,11a-Dehydrotetracycline <=> 5a,11a-Dehydrooxytetracycline. 5a,11a-Dehydrotetracycline + NADPH + H+ + Oxygen <=> 5a,11a-Dehydrooxytetracycline + NADP+ + H2O (R09198, EC 1.14.13.234). Catalysed by anhydrotetracycline 6-monooxygenase / 5a,11a-dehydrotetracycline 5-monooxygenase: L3i22_066710.
* D-Fructose 6-phosphate <=> D-Mannose 6-phosphate. D-Mannose 6-phosphate <=> D-Fructose 6-phosphate (R00772, EC 5.3.1.8). Catalysed by mannose-6-phosphate isomerase: L3i22_009230; glucose/mannose-6-phosphate isomerase: L3i22_009210.
* D-Mannose 6-phosphate <=> D-Mannose 1-phosphate (R01818, EC 5.4.2.8). Catalysed by phosphomannomutase: manB (L3i22_009190), L3i22_100730.
* D-Mannose 1-phosphate <=> GDP-mannose. GTP + D-Mannose 1-phosphate <=> Diphosphate + GDP-mannose (R00885, EC 2.7.7.13). Catalysed by mannose-1-phosphate guanylyltransferase: L3i22_009030.
* L-Galactose <=> L-Galactono-1,4-lactone. L-Galactose + NAD+ <=> L-Galactono-1,4-lactone + NADH + H+ (R07675, EC 1.1.1.122). Catalysed by D-threo-aldose 1-dehydrogenase: L3i22_053590.
* Isopenicillin N <=> Penicillin N (R04147, EC 5.1.1.17). Catalysed by isopenicillin-N epimerase: L3i22_095920.
* Tetracycline <=> Chlortetracycline. Tetracycline + FADH2 + Cl- + Oxygen + H+ <=> Chlortetracycline + FAD + 2 H2O (R11478, EC 1.14.19.49). Catalysed by tetracycline 7-halogenase / FADH2 O2-dependent halogenase: L3i22_052610.
* Anthraniloyl-CoA <=> 2-Methylquinolin-4-ol. Anthraniloyl-CoA + 2 Malonyl-CoA <=> 2-Methylquinolin-4-ol + 3 CO2 + 3 CoA (R12049, EC 2.3.1.-). Catalysed by acyl carrier protein: acpP (L3i22_014560).
* Indoleglycerol phosphate <=> Indole. Indoleglycerol phosphate <=> Indole + D-Glyceraldehyde 3-phosphate (R02340, EC 4.2.1.20). Catalysed by tryptophan synthase alpha chain: trpA, L3i22_029040; tryptophan synthase beta chain: trpB, trpB-2.
* L-Methionine <=> S-Adenosyl-L-methionine. Orthophosphate + Diphosphate + S-Adenosyl-L-methionine <=> ATP + L-Methionine + H2O (R00177, EC 2.5.1.6). Catalysed by S-adenosylmethionine synthetase: metK (L3i22_087440).
* L-4-Hydroxyphenylglycine + L-Arginine + L-Serine <=> Nocardicin G. 5 ATP + 3 L-4-Hydroxyphenylglycine + L-Arginine + L-Serine + H2O <=> 5 AMP + 5 Diphosphate + Nocardicin G + L-4-Hydroxyphenylglycyl-L-arginine (R10880). Catalysed by MbtH protein: L3i22_035500, mbtH (L3i22_041520), mbtH (L3i22_047540), L3i22_092870.
* O-Phospho-L-serine <=> N-[(2S)-2-Amino-2-carboxyethyl]-L-glutamate. O-Phospho-L-serine + L-Glutamate <=> N-[(2S)-2-Amino-2-carboxyethyl]-L-glutamate + Orthophosphate (R11705, EC 2.5.1.140). Catalysed by N-(2-amino-2-carboxyethyl)-L-glutamate synthase: L3i22_092910.
* 2-[(L-Alanin-3-ylcarbamoyl)methyl]-2-hydroxybutanedioate <=> 2-[(2-Aminoethylcarbamoyl)methyl]-2-hydroxybutanedioate. 2-[(L-Alanin-3-ylcarbamoyl)methyl]-2-hydroxybutanedioate <=> 2-[(2-Aminoethylcarbamoyl)methyl]-2-hydroxybutanedioate + CO2 (R12309, EC 4.1.1.117). Catalysed by 2-[(L-alanin-3-ylcarbamoyl)methyl]-2-hydroxybutanedioate decarboxylase: lysA (L3i22_055200).
* Phosphoenolpyruvate <=> 3-Phosphonopyruvate (R00661, EC 5.4.2.9). Catalysed by phosphoenolpyruvate phosphomutase: L3i22_084340.
* dTDP-4-oxo-2,6-dideoxy-D-glucose <=> dTDP-4-oxo-2,3,6-trideoxy-D-glucose. dTDP-4-oxo-2,6-dideoxy-D-glucose + Reduced ferredoxin + H+ <=> dTDP-4-oxo-2,3,6-trideoxy-D-glucose + H2O + Oxidized ferredoxin (R08930, EC 4.2.1.164). Catalysed by dTDP-4-dehydro-2,6-dideoxy-D-glucose 3-dehydratase: L3i22_039280.
* Monodechloroaminopyrrolnitrin <=> Aminopyrrolnitrin. Monodechloroaminopyrrolnitrin + FADH2 + Cl- + Oxygen + H+ <=> Aminopyrrolnitrin + FAD + 2 H2O (R11106, EC 1.14.19.-). Catalysed by tetracycline 7-halogenase / FADH2 O2-dependent halogenase: L3i22_052610.
* Fe-coproporphyrin III <=> Heme. Fe-coproporphyrin III + 2 Hydrogen peroxide <=> Heme + 2 CO2 + 4 H2O (R11522, EC 1.3.98.5). Catalysed by hydrogen peroxide-dependent heme synthase: L3i22_094030.
* L-Arogenate <=> L-Phenylalanine. L-Arogenate <=> L-Phenylalanine + H2O + CO2 (R00691, EC 4.2.1.51). Catalysed by prephenate dehydratase: L3i22_106580.
* Acyl-carrier protein + Malonyl-CoA <=> Malonyl-[acyl-carrier protein]. Malonyl-CoA + Acyl-carrier protein <=> CoA + Malonyl-[acyl-carrier protein] (R01626, EC 2.3.1.39). Catalysed by [acyl-carrier-protein] S-malonyltransferase: L3i22_014580, fabD (L3i22_083770).
* Ultra-long-chain mono-unsaturated trans-2-enoyl-[acyl-carrier protein] <=> Ultra-long-chain mono-unsaturated acyl-[acyl-carrier protein]. Ultra-long-chain mono-unsaturated acyl-[acyl-carrier protein] + NAD+ <=> Ultra-long-chain mono-unsaturated trans-2-enoyl-[acyl-carrier protein] + NADH + H+ (R13269, EC 1.3.1.118). Catalysed by meromycolic acid enoyl-[acyl-carrier protein] reductase: L3i22_018850.
* Ultra-long-chain di-unsaturated trans-2-enoyl-[acyl-carrier protein] <=> Ultra-long-chain di-unsaturated acyl-[acyl-carrier protein]. Ultra-long-chain di-unsaturated acyl-[acyl-carrier protein] + NAD+ <=> Ultra-long-chain di-unsaturated trans-2-enoyl-[acyl-carrier protein] + NADH + H+ (R13273, EC 1.3.1.118). Catalysed by meromycolic acid enoyl-[acyl-carrier protein] reductase: L3i22_018850.
* Malonyl-CoA <=> 3,5-Dihydroxyphenylacetyl-CoA. 4 Malonyl-CoA <=> 3,5-Dihydroxyphenylacetyl-CoA + 3 CoA + 4 CO2 + H2O (R06625, EC 2.3.1.246). Catalysed by 3,5-dihydroxyphenylacetyl-CoA synthase: pks18 (L3i22_092840); dehydration protein DpgD: fadB (L3i22_092960).
* 3,5-Dihydroxyphenylacetyl-CoA <=> 3,5-Dihydroxyphenylglyoxylate. 3,5-Dihydroxyphenylacetyl-CoA + Oxygen <=> 3,5-Dihydroxyphenylglyoxylate + CoA (R06624, EC 1.13.11.80). Catalysed by (3,5-dihydroxyphenyl)acetyl-CoA 1,2-dioxygenase: L3i22_092820.
* Propanoyl-CoA + Malonyl-CoA <=> 3,5,7,9,11,13,15,17,19-Nonaoxo-henicosanoyl-[acp]. Propanoyl-CoA + 9 Malonyl-CoA + Acyl-carrier protein <=> 3,5,7,9,11,13,15,17,19-Nonaoxo-henicosanoyl-[acp] + 9 CO2 + 9 CoA (R06644, EC 2.3.1.-). Catalysed by minimal PKS ketosynthase (KS/KS alpha): L3i22_085310; minimal PKS chain-length factor (CLF/KS beta): L3i22_085320; minimal PKS acyl carrier protein: L3i22_085330.
* 7,9,12-Decaketide intermediate 4 <=> 7,9,12-Decaketide intermediate 5. 7,9,12-Decaketide intermediate 4 + NADPH + H+ <=> 7,9,12-Decaketide intermediate 5 + NADP+ (R09264, EC 1.1.1.-). Catalysed by ketoreductase: actIII.
* Acetyl-CoA <=> Malonyl-CoA. ATP + Acetyl-CoA + HCO3- <=> ADP + Orthophosphate + Malonyl-CoA (R00742, EC 6.4.1.2). Catalysed by acetyl-CoA/propionyl-CoA/long-chain acyl-CoA carboxylase, biotin carboxylase, biotin carboxyl carrier protein: L3i22_085290, L3i22_100600.
* Acetaldehyde <=> Acetate. Acetaldehyde + NAD+ + H2O <=> Acetate + NADH + H+ (R00710, EC 1.2.1.3). Catalysed by aldehyde dehydrogenase (NAD+): L3i22_039750, L3i22_044400, dhaS (L3i22_084000), L3i22_100020, L3i22_100900.
* Acetate <=> Acetyl-CoA. ATP + Acetate + CoA <=> AMP + Diphosphate + Acetyl-CoA (R00235, EC 6.2.1.1). Catalysed by acetyl-CoA synthetase: acsA (L3i22_002610), acs (L3i22_093490).
* Propanoyl-CoA + Acetyl-CoA <=> 2-Methylacetoacetyl-CoA. Propanoyl-CoA + Acetyl-CoA <=> CoA + 2-Methylacetoacetyl-CoA (R00927, EC 2.3.1.16). Catalysed by acetyl-CoA acyltransferase: atoB, fadA.
* cis-beta-D-Glucosyl-2-hydroxycinnamate <=> cis-2-Hydroxycinnamate. cis-beta-D-Glucosyl-2-hydroxycinnamate + H2O <=> cis-2-Hydroxycinnamate + D-Glucose (R04998, EC 3.2.1.21). Catalysed by beta-glucosidase: L3i22_011010, L3i22_013200, L3i22_016320, L3i22_019380, L3i22_026520, L3i22_040750, bglX (L3i22_086990); beta-glucosidase: L3i22_003270, L3i22_029180, bglB (L3i22_058470), bglB (L3i22_089640), L3i22_102720.
* Malonyl-CoA <=> Dodecanoyl-[acyl-carrier protein]. Malonyl-CoA + Acetyl-CoA <=> Dodecanoyl-[acyl-carrier protein] (R11671). Catalysed by 3-oxoacyl-[acyl-carrier protein] reductase: L3i22_018570, fabG (L3i22_018600), L3i22_026420, fabG (L3i22_039330), L3i22_042180, fabG (L3i22_047400), L3i22_051760, L3i22_056620, L3i22_063640, L3i22_072040, fabG (L3i22_077640), fabG (L3i22_078390), fabG (L3i22_084240), fabG (L3i22_087070), L3i22_093530, L3i22_098330, L3i22_101630; [acyl-carrier-protein] S-malonyltransferase: L3i22_014580, fabD.
* L-Aspartate <=> Oxaloacetate. L-Aspartate + 2-Oxoglutarate <=> Oxaloacetate + L-Glutamate (R00355, EC 2.6.1.1). Catalysed by aspartate aminotransferase: L3i22_033890.
* Phosphoenolpyruvate + Glycerone <=> Pyruvate + Glycerone phosphate (R01012, EC 2.7.1.121). Catalysed by phosphoenolpyruvate---glycerone phosphotransferase subunit DhaK: L3i22_062660, L3i22_078330.
* Glycerone phosphate <=> sn-Glycerol 1-phosphate. sn-Glycerol 1-phosphate + NAD+ <=> Glycerone phosphate + NADH + H+ (R05679, EC 1.1.1.261). Catalysed by glycerol-1-phosphate dehydrogenase [NAD(P)+]: L3i22_106250.
* Glycerone phosphate <=> sn-Glycerol 1-phosphate. sn-Glycerol 1-phosphate + NADP+ <=> Glycerone phosphate + NADPH + H+ (R05680, EC 1.1.1.261). Catalysed by glycerol-1-phosphate dehydrogenase [NAD(P)+]: L3i22_106250.
* Pyruvate <=> Phosphoenolpyruvate. ATP + Pyruvate <=> ADP + Phosphoenolpyruvate (R00200, EC 2.7.1.40). Catalysed by pyruvate kinase: pyk (L3i22_017690), L3i22_049050, L3i22_049070.
* Pyruvate <=> Acetyl-CoA. Pyruvate + CoA + NAD+ <=> Acetyl-CoA + CO2 + NADH + H+ (R00209, EC 1.2.1.104). Catalysed by pyruvate dehydrogenase E1 component: aceE (L3i22_014670); dihydrolipoyl dehydrogenase: pdhD; pyruvate dehydrogenase E2 component (dihydrolipoyllysine-residue acetyltransferase): sucB (L3i22_015580).
* Pyruvate <=> Acetyl-CoA. 2 Reduced ferredoxin + Acetyl-CoA + CO2 + 2 H+ <=> 2 Oxidized ferredoxin + Pyruvate + CoA (R01196, EC 1.2.7.1, 1.2.7.11). Catalysed by 2-oxoglutarate/2-oxoacid ferredoxin oxidoreductase subunit alpha: L3i22_101840; 2-oxoglutarate/2-oxoacid ferredoxin oxidoreductase subunit beta: L3i22_101850; pyruvate-ferredoxin/flavodoxin oxidoreductase: nifJ-1 (L3i22_045300).
* Oxaloacetate <=> Phosphoenolpyruvate. GTP + Oxaloacetate <=> GDP + Phosphoenolpyruvate + CO2 (R00431, EC 4.1.1.32). Catalysed by phosphoenolpyruvate carboxykinase (GTP): pckA (L3i22_100430).
* Oxaloacetate <=> Phosphoenolpyruvate. ITP + Oxaloacetate <=> IDP + Phosphoenolpyruvate + CO2 (R00726, EC 4.1.1.32). Catalysed by phosphoenolpyruvate carboxykinase (GTP): pckA.
* 4-Coumarate <=> 4-Hydroxystyrene. 4-Coumarate <=> 4-Hydroxystyrene + CO2 (R02952, EC 4.1.1.102). Catalysed by flavin prenyltransferase: ubiX.
* Sinapyl alcohol <=> Syringyl lignin (R03919, EC 1.11.1.21). Catalysed by catalase-peroxidase: katG (L3i22_051920).
* Dopamine <=> 3,4-Dihydroxyphenylacetaldehyde. Dopamine + H2O + Oxygen <=> 3,4-Dihydroxyphenylacetaldehyde + Ammonia + Hydrogen peroxide (R04300, EC 1.4.3.21). Catalysed by primary-amine oxidase: L3i22_036060, L3i22_037120, tynA (L3i22_058340).
* (S)-4-Hydroxymandelate <=> 4-Hydroxyphenylglyoxylate. (S)-4-Hydroxymandelate + Oxygen <=> 4-Hydroxyphenylglyoxylate + Hydrogen peroxide (R06633, EC 1.1.3.46). Catalysed by 4-hydroxymandelate oxidase: L3i22_034060.
* 4-Hydroxyphenylglyoxylate <=> L-4-Hydroxyphenylglycine. 4-Hydroxyphenylglyoxylate + L-Tyrosine <=> L-4-Hydroxyphenylglycine + 3-(4-Hydroxyphenyl)pyruvate (R06626, EC 2.6.1.103). Catalysed by (S)-3,5-dihydroxyphenylglycine transaminase: L3i22_092810.
* L-Tyrosine <=> 3-(4-Hydroxyphenyl)pyruvate. L-Tyrosine + 2-Oxoglutarate <=> 3-(4-Hydroxyphenyl)pyruvate + L-Glutamate (R00734, EC 2.6.1.1, 2.6.1.9). Catalysed by aspartate aminotransferase: L3i22_033890; histidinol-phosphate aminotransferase: hisC, pat.
* Coniferyl alcohol <=> Guaiacyl lignin (R02596, EC 1.11.1.21). Catalysed by catalase-peroxidase: katG.
* 4-Coumaryl alcohol <=> p-Hydroxyphenyl lignin (R04007, EC 1.11.1.21). Catalysed by catalase-peroxidase: katG.
* Isopentenyl diphosphate + Geranyl diphosphate <=> 2-cis,6-trans-Farnesyl diphosphate. Geranyl diphosphate + Isopentenyl diphosphate <=> 2-cis,6-trans-Farnesyl diphosphate + Diphosphate (R08528, EC 2.5.1.68). Catalysed by short-chain Z-isoprenyl diphosphate synthase: L3i22_059080, uppS (L3i22_100420).
* 2-cis,6-trans-Farnesyl diphosphate <=> trans,polycis-Polyprenyl diphosphate. 2-cis,6-trans-Farnesyl diphosphate + n Isopentenyl diphosphate <=> n Diphosphate + trans,polycis-Polyprenyl diphosphate (R09731, EC 2.5.1.88). Catalysed by trans,polycis-polyprenyl diphosphate synthase: uppS (L3i22_013320).
* Dimethylallyl diphosphate <=> tRNA containing 6-isopentenyladenosine. Dimethylallyl diphosphate + tRNA adenine <=> Diphosphate + tRNA containing 6-isopentenyladenosine (R01122, EC 2.5.1.75). Catalysed by tRNA dimethylallyltransferase: miaA (L3i22_094710).
* Dimethylallyl diphosphate <=> 1-Hydroxy-2-methyl-2-butenyl 4-diphosphate. Dimethylallyl diphosphate + 2 Oxidized ferredoxin + H2O <=> 1-Hydroxy-2-methyl-2-butenyl 4-diphosphate + 2 Reduced ferredoxin + 2 H+ (R08210, EC 1.17.7.4). Catalysed by 4-hydroxy-3-methylbut-2-en-1-yl diphosphate reductase: ispH.
* Chorismate <=> 3-[(1-Carboxyvinyl)oxy]benzoate. Chorismate <=> 3-[(1-Carboxyvinyl)oxy]benzoate + H2O (R10666, EC 4.2.1.151). Catalysed by chorismate dehydratase: mqnA (L3i22_002200).
* 3-[(1-Carboxyvinyl)oxy]benzoate <=> 6-Amino-6-deoxyfutalosine. S-Adenosyl-L-methionine + 3-[(1-Carboxyvinyl)oxy]benzoate + H2O <=> 6-Amino-6-deoxyfutalosine + L-Methionine + HCO3- (R10667, EC 2.5.1.120). Catalysed by aminodeoxyfutalosine synthase: mqnE (L3i22_002060).
* Dehypoxanthine futalosine <=> Cyclic dehypoxanthine futalosine. Dehypoxanthine futalosine + S-Adenosyl-L-methionine <=> Cyclic dehypoxanthine futalosine + 5'-Deoxyadenosine + L-Methionine (R08588, EC 1.21.98.1). Catalysed by cyclic dehypoxanthinyl futalosine synthase: mqnC (L3i22_002270).
* Cyclic dehypoxanthine futalosine <=> 1,4-Dihydroxy-6-naphthoate. Cyclic dehypoxanthine futalosine <=> 1,4-Dihydroxy-6-naphthoate + Glycerone (R08589, EC 4.1.99.29). Catalysed by 5,8-dihydroxy-2-naphthoate synthase: mqnD (L3i22_003240).
* Menaquinone <=> Menaquinol. Menaquinone + H+ + NADH <=> Menaquinol + NAD+ (R02964, EC 1.6.5.2). Catalysed by NAD(P)H dehydrogenase (quinone): wrbA (L3i22_094000); NAD(P)H dehydrogenase (quinone): L3i22_020020, L3i22_027310, L3i22_091780.
* 6-Amino-6-deoxyfutalosine <=> Futalosine. 6-Amino-6-deoxyfutalosine + H2O <=> Futalosine + Ammonia (R10695, EC 3.5.4.40). Catalysed by aminodeoxyfutalosine deaminase: L3i22_065450, L3i22_088360.
* Futalosine <=> Dehypoxanthine futalosine. Futalosine + H2O <=> Dehypoxanthine futalosine + Hypoxanthine (R08587, EC 3.2.2.26). Catalysed by futalosine hydrolase: mqnB (L3i22_003300).
* (2S,3S)-2,3-Dihydro-2,3-dihydroxybenzoate <=> 2,3-Dihydroxybenzoate. (2S,3S)-2,3-Dihydro-2,3-dihydroxybenzoate + NAD+ <=> 2,3-Dihydroxybenzoate + NADH + H+ (R01505, EC 1.3.1.28). Catalysed by 2,3-dihydro-2,3-dihydroxybenzoate dehydrogenase: dhbA (L3i22_092260).
* 2,3-Dihydroxybenzoate <=> Enterochelin. 6 ATP + 3 2,3-Dihydroxybenzoate + 3 L-Serine <=> Enterochelin + 6 AMP + 6 Diphosphate (R07644, EC 6.3.2.14). Catalysed by 2,3-dihydroxybenzoate---[aryl-carrier protein] ligase: dhbE (L3i22_035590), dhbE (L3i22_066090), mbtA (L3i22_072050).
* Isochorismate <=> Salicylate. Isochorismate <=> Salicylate + Pyruvate (R06602, EC 4.2.99.21). Catalysed by salicylate synthetase: L3i22_066120.
* Phylloquinol <=> Phylloquinone. Phylloquinone + NADH + H+ <=> Phylloquinol + NAD+ (R03816, EC 1.6.5.2). Catalysed by NAD(P)H dehydrogenase (quinone): wrbA; NAD(P)H dehydrogenase (quinone): L3i22_020020, L3i22_027310, L3i22_091780.
* Diacetyl <=> (S)-Acetoin. Diacetyl + NADH + H+ <=> (S)-Acetoin + NAD+ (R09078, EC 1.1.1.304). Catalysed by meso-butanediol dehydrogenase / (S,S)-butanediol dehydrogenase / diacetyl reductase: L3i22_046450.
* L-Valine <=> 3-Methyl-2-oxobutanoic acid. L-Valine + Pyruvate <=> 3-Methyl-2-oxobutanoic acid + L-Alanine (R01215, EC 2.6.1.66). Catalysed by alanine-synthesizing transaminase: L3i22_090450.
* L-Valine <=> 3-Methyl-2-oxobutanoic acid. L-Valine + H2O + NAD+ <=> 3-Methyl-2-oxobutanoic acid + Ammonia + NADH + H+ (R01434, EC 1.4.1.23, 1.4.1.9). Catalysed by leucine dehydrogenase: L3i22_054850; valine dehydrogenase (NAD+): L3i22_001290.
* L-Isoleucine <=> (S)-3-Methyl-2-oxopentanoic acid. L-Isoleucine + NAD+ + H2O <=> (S)-3-Methyl-2-oxopentanoic acid + Ammonia + NADH + H+ (R02196, EC 1.4.1.9). Catalysed by leucine dehydrogenase: L3i22_054850.
* 2-Oxoglutarate <=> Succinyl-CoA. 2 Reduced ferredoxin + Succinyl-CoA + CO2 + 2 H+ <=> 2 Oxidized ferredoxin + 2-Oxoglutarate + CoA (R01197, EC 1.2.7.11, 1.2.7.3). Catalysed by 2-oxoglutarate/2-oxoacid ferredoxin oxidoreductase subunit alpha: L3i22_101840; 2-oxoglutarate/2-oxoacid ferredoxin oxidoreductase subunit beta: L3i22_101850.
* 2-Oxoglutarate <=> Succinyl-CoA. 2-Oxoglutarate + CoA + NAD+ <=> Succinyl-CoA + CO2 + NADH + H+ (R08549, EC 1.2.1.105). Catalysed by dihydrolipoyl dehydrogenase: pdhD; multifunctional 2-oxoglutarate metabolism enzyme: kgd (L3i22_098680).
* L-Glutamate <=> 2-Oxoglutarate. 2 L-Glutamate + NADP+ <=> L-Glutamine + 2-Oxoglutarate + NADPH + H+ (R00114, EC 1.4.1.13). Catalysed by glutamate synthase (NADPH) large chain: L3i22_017670; glutamate synthase (NADPH) small chain: gltD (L3i22_017680).
* L-Glutamate <=> L-Glutamyl 5-phosphate. ATP + L-Glutamate <=> ADP + L-Glutamyl 5-phosphate (R00239, EC 2.7.2.11). Catalysed by glutamate 5-kinase: proB (L3i22_005700).
* L-Glutamate <=> N-Acetyl-L-glutamate. Acetyl-CoA + L-Glutamate <=> CoA + N-Acetyl-L-glutamate (R00259, EC 2.3.1.1). Catalysed by amino-acid N-acetyltransferase: L3i22_007930; glutamate N-acetyltransferase / amino-acid N-acetyltransferase: argJ (L3i22_086910); N-acetylglutamate synthase: L3i22_099700.
* N-Acetyl-L-glutamate <=> N-Acetyl-L-glutamate 5-phosphate. ATP + N-Acetyl-L-glutamate <=> ADP + N-Acetyl-L-glutamate 5-phosphate (R02649, EC 2.7.2.8). Catalysed by acetylglutamate kinase: argB (L3i22_086900).
* Uroporphyrinogen I <=> Coproporphyrinogen I. Uroporphyrinogen I <=> Coproporphyrinogen I + 4 CO2 (R04972, EC 4.1.1.37). Catalysed by uroporphyrinogen decarboxylase: hemE.
* Coproporphyrinogen III <=> Coproporphyrin III. Coproporphyrinogen III + 3 Oxygen <=> Coproporphyrin III + 3 Hydrogen peroxide (R04178, EC 1.3.3.15). Catalysed by protoporphyrinogen/coproporphyrinogen III oxidase: hemY.
* Protoporphyrin <=> Magnesium protoporphyrin. ATP + Protoporphyrin + Magnesium cation + H2O <=> ADP + Orthophosphate + Magnesium protoporphyrin + 2 H+ (R03877, EC 6.6.1.1). Catalysed by magnesium chelatase subunit D: L3i22_076080; magnesium chelatase subunit I: L3i22_038750, chlI (L3i22_073400).
* Heme <=> Heme O. Heme + H2O + trans,trans-Farnesyl diphosphate <=> Heme O + Diphosphate (R07411, EC 2.5.1.141). Catalysed by heme o synthase: ctaB (L3i22_018260).
* Heme O <=> Heme A. Heme O + H2O + 2 Acceptor <=> Heme A + 2 Reduced acceptor (R07412, EC 1.17.99.9). Catalysed by heme a synthase: L3i22_018290.
* Heme <=> Biliverdin. Heme + 6 Reduced ferredoxin + 3 Oxygen + 6 H+ <=> Biliverdin + Fe2+ + CO + 6 Oxidized ferredoxin + 3 H2O (R11579, EC 1.14.15.20). Catalysed by heme oxygenase (biliverdin-producing, ferredoxin): L3i22_004450, L3i22_005560.
* 3-Phospho-D-glycerate <=> 3-Phospho-D-glyceroyl phosphate. ATP + 3-Phospho-D-glycerate <=> ADP + 3-Phospho-D-glyceroyl phosphate (R01512, EC 2.7.2.3). Catalysed by phosphoglycerate kinase: pgk (L3i22_018140).
* 3-Phospho-D-glycerate <=> 3-Phosphonooxypyruvate. 3-Phospho-D-glycerate + NAD+ <=> 3-Phosphonooxypyruvate + NADH + H+ (R01513, EC 1.1.1.95). Catalysed by D-3-phosphoglycerate dehydrogenase / 2-oxoglutarate reductase: serA (L3i22_011760), L3i22_096920.
* L-Serine <=> Pyruvate. L-Serine <=> Pyruvate + Ammonia (R00220, EC 4.3.1.17, 4.3.1.19). Catalysed by L-serine dehydratase: sdaA (L3i22_057610); threonine dehydratase: ilvA (L3i22_008240), ilvA (L3i22_014880), L3i22_043140, L3i22_094810.
* O-Phospho-L-serine <=> 3-Phosphonooxypyruvate. O-Phospho-L-serine + 2-Oxoglutarate <=> 3-Phosphonooxypyruvate + L-Glutamate (R04173, EC 2.6.1.52). Catalysed by phosphoserine aminotransferase: serC (L3i22_003410).
* L-Serine <=> L-Cysteine. L-Serine + Hydrogen sulfide <=> L-Cysteine + H2O (R00891, EC 4.2.1.22). Catalysed by cystathionine beta-synthase: L3i22_008100, L3i22_068560.
* L-Serine <=> L-Cystathionine. L-Serine + L-Homocysteine <=> L-Cystathionine + H2O (R01290, EC 4.2.1.22). Catalysed by cystathionine beta-synthase: L3i22_008100, L3i22_068560.
* L-Cystathionine <=> L-Cysteine. L-Cystathionine + H2O <=> L-Cysteine + Ammonia + 2-Oxobutanoate (R01001, EC 4.4.1.1). Catalysed by cystathionine gamma-lyase: cysA (L3i22_096610).
* L-Cystathionine <=> L-Homocysteine. L-Cystathionine + H2O <=> L-Homocysteine + Ammonia + Pyruvate (R01286, EC 4.4.1.13). Catalysed by cysteine-S-conjugate beta-lyase: L3i22_036110.
* L-Homocysteine <=> L-Methionine. 5-Methyltetrahydrofolate + L-Homocysteine <=> Tetrahydrofolate + L-Methionine (R00946, EC 2.1.1.13). Catalysed by 5-methyltetrahydrofolate--homocysteine methyltransferase: metH (L3i22_019210).
* 2-(2'-Methylthio)ethylmalic acid <=> 3-(2'-Methylthio)ethylmalic acid (R08620, EC 4.2.1.170). Catalysed by 3-isopropylmalate/(R)-2-methylmalate dehydratase large subunit: leuC.
* 2-Oxo-5-methylthiopentanoic acid <=> Homomethionine. 2-Oxo-5-methylthiopentanoic acid + L-Amino acid <=> Homomethionine + 2-Oxo acid (R08622, EC 2.6.1.-). Catalysed by branched-chain amino acid aminotransferase: ilvE2, L3i22_096890.
* L-Homocysteine <=> L-Methionine. 5-Methyltetrahydropteroyltri-L-glutamate + L-Homocysteine <=> Tetrahydropteroyltri-L-glutamate + L-Methionine (R04405, EC 2.1.1.14). Catalysed by 5-methyltetrahydropteroyltriglutamate--homocysteine methyltransferase: metE (L3i22_047740).
* D-Glycerate <=> 2-Phospho-D-glycerate. D-Glycerate + ATP <=> 2-Phospho-D-glycerate + ADP (R08572, EC 2.7.1.165). Catalysed by glycerate 2-kinase: L3i22_015810.
* 2-Phospho-D-glycerate <=> Phosphoenolpyruvate. 2-Phospho-D-glycerate <=> Phosphoenolpyruvate + H2O (R00658, EC 4.2.1.11). Catalysed by enolase 1/2/3: eno1 (L3i22_007900), eno (L3i22_105920).
* 2-Phospho-D-glycerate <=> 3-Phospho-D-glycerate (R01518, EC 5.4.2.11). Catalysed by 2,3-bisphosphoglycerate-dependent phosphoglycerate mutase: gpm (L3i22_045350), L3i22_087430, gpm (L3i22_102120).
* Ammonia <=> Carbamoyl phosphate. ATP + Ammonia + HCO3- <=> ADP + Carbamoyl phosphate + H2O (R00150, EC 2.7.2.2). Catalysed by carbamate kinase: arcC-2 (L3i22_064530).
* Ammonia <=> L-Glutamine. L-Glutamine + H2O <=> L-Glutamate + Ammonia (R00256, EC 3.5.1.2, 6.3.5.5). Catalysed by carbamoyl-phosphate synthase large subunit: carB; carbamoyl-phosphate synthase small subunit: carA; phosphoribosylformylglycinamidine synthase subunit PurQ / glutaminase: purL (L3i22_001200).
* Acarbose <=> Acarbose 7IV-phosphate. ATP + Acarbose <=> ADP + Acarbose 7IV-phosphate (R11184, EC 2.7.1.187). Catalysed by acarbose 7IV-phosphotransferase: L3i22_017450.
* L-Proline <=> (S)-1-Pyrroline-5-carboxylate. L-Proline + NAD+ <=> (S)-1-Pyrroline-5-carboxylate + NADH + H+ (R01248, EC 1.5.1.2). Catalysed by pyrroline-5-carboxylate reductase: proC (L3i22_016360).
* L-Proline <=> (S)-1-Pyrroline-5-carboxylate. L-Proline + NADP+ <=> (S)-1-Pyrroline-5-carboxylate + NADPH + H+ (R01251, EC 1.5.1.2). Catalysed by pyrroline-5-carboxylate reductase: proC.
* L-Proline <=> (S)-1-Pyrroline-5-carboxylate. L-Proline + Quinone <=> (S)-1-Pyrroline-5-carboxylate + Hydroquinone (R01253, EC 1.5.5.2). Catalysed by proline dehydrogenase: putA (L3i22_102050); RHH-type transcriptional regulator, proline utilization regulon repressor / proline dehydrogenase / delta 1-pyrroline-5-carboxylate dehydrogenase: L3i22_078140.
* ATP + Glycerol <=> ADP + sn-Glycerol 3-phosphate (R00847, EC 2.7.1.30). Catalysed by glycerol kinase: glpK (L3i22_080780), glpK (L3i22_080810), glpK (L3i22_082130), glpK (L3i22_082150).
* Links sn-Glycerol 3-phosphate and Glycerol. sn-Glycerol 3-phosphate + H2O <=> Glycerol + Orthophosphate (R00841, EC 3.1.3.21). Catalysed by glycerol-1-phosphatase: L3i22_086240.
* Links D-Glyceraldehyde and D-Glycerate. D-Glyceraldehyde + NAD+ + H2O <=> D-Glycerate + NADH + H+ (R01752, EC 1.2.1.3). Catalysed by aldehyde dehydrogenase (NAD+): L3i22_039750, L3i22_044400, dhaS, L3i22_100020, L3i22_100900.
* CDP-diacylglycerol <=> Phosphatidylserine. CDP-diacylglycerol + L-Serine <=> CMP + Phosphatidylserine (R01800, EC 2.7.8.8). Catalysed by CDP-diacylglycerol---serine O-phosphatidyltransferase: L3i22_007250.
* Phosphatidylserine <=> Phosphatidylethanolamine. Phosphatidylserine <=> Phosphatidylethanolamine + CO2 (R02055, EC 4.1.1.65). Catalysed by phosphatidylserine decarboxylase: L3i22_007280.
* Phosphatidate <=> CDP-diacylglycerol. CTP + Phosphatidate <=> Diphosphate + CDP-diacylglycerol (R01799, EC 2.7.7.41). Catalysed by phosphatidate cytidylyltransferase: L3i22_095780.
* Phosphatidate <=> 1-Acyl-sn-glycerol 3-phosphate. Phosphatidate + CoA <=> 1-Acyl-sn-glycerol 3-phosphate + Acyl-CoA (R02241, EC 2.3.1.51). Catalysed by 1-acyl-sn-glycerol-3-phosphate acyltransferase: L3i22_012760, L3i22_016260, plsC (L3i22_087350), plsC (L3i22_096630).
* Phosphatidylcholine <=> 1,2-Diacyl-sn-glycerol. Phosphatidylcholine + H2O <=> 1,2-Diacyl-sn-glycerol + Choline phosphate (R01312, EC 3.1.4.3). Catalysed by phospholipase C: L3i22_081540.
* 1,2-Diacyl-sn-glycerol <=> Phosphatidate. ATP + 1,2-Diacyl-sn-glycerol <=> ADP + Phosphatidate (R02240, EC 2.7.1.107). Catalysed by diacylglycerol kinase (ATP): L3i22_075190.
* Links Triacylglycerol and 1,2-Diacyl-sn-glycerol. Triacylglycerol + CoA <=> 1,2-Diacyl-sn-glycerol + Acyl-CoA (R02251, EC 2.3.1.20). Catalysed by wax synthase / diacylglycerol O-acyltransferase: L3i22_044850.
* Phosphatidylethanolamine <=> 1,2-Diacyl-sn-glycerol. Phosphatidylethanolamine + H2O <=> 1,2-Diacyl-sn-glycerol + Ethanolamine phosphate (R02052, EC 3.1.4.3). Catalysed by phospholipase C: L3i22_081540.
* Phosphatidylethanolamine <=> Phosphatidyl-N-methylethanolamine. S-Adenosyl-L-methionine + Phosphatidylethanolamine <=> S-Adenosyl-L-homocysteine + Phosphatidyl-N-methylethanolamine (R02056, EC 2.1.1.17). Catalysed by phosphatidylethanolamine/phosphatidyl-N-methylethanolamine N-methyltransferase: L3i22_065940.
* Phosphatidyl-N-methylethanolamine <=> Phosphatidyl-N-dimethylethanolamine. S-Adenosyl-L-methionine + Phosphatidyl-N-methylethanolamine <=> S-Adenosyl-L-homocysteine + Phosphatidyl-N-dimethylethanolamine (R03424, EC 2.1.1.71). Catalysed by phosphatidylethanolamine/phosphatidyl-N-methylethanolamine N-methyltransferase: L3i22_065940.

Name of this pathway: Biosynthesis of secondary metabolites - Actinoplanes sp. L3-i22
KEGG pathway actl01110
